One subsystem of iKS1317_legacy (sulheim/iKS1317), a genome-scale metabolic model of Streptomyces coelicolor A3(2): 9 reactions and 18 genes.
The model file names no subsystems; reactions are grouped by the subsystem or pathway that their identifiers have in BiGG, VMH, KEGG or MetaCyc, so a group may be only a fragment of its pathway.

1. glycerate kinase, EC 2.7.1.165, 2.7.1.31
   (R)-Glycerate + ATP => H+ + D-Glycerate 2-phosphate + ADP  (cytoplasm)
   Genes: SCO2145 or SCO6466

2. phosphoglycerate dehydrogenase, EC 1.1.1.95
   3-Phospho-D-glycerate + NAD+ => 3-Phosphohydroxypyruvate + H+ + NADH  (cytoplasm)
   Genes: SCO3478 or SCO5515

3. phosphoserine transaminase, EC 2.6.1.52
   3-Phosphohydroxypyruvate + L-Glutamate => 2-Oxoglutarate + O-Phospho-L-serine  (cytoplasm)
   Genes: SCO4366

4. phosphoserine phosphatase (L-serine), EC 3.1.3.3
   H2O + O-Phospho-L-serine => Phosphate + L-Serine  (cytoplasm)
   Genes: SCO1808 or SCO3691

5. glycine hydroxymethyltransferase, EC 2.1.2.1
   5,6,7,8-Tetrahydrofolate + L-Serine => Glycine + H2O + 5,10-Methylenetetrahydrofolate  (cytoplasm)
   Genes: SCO4837 or SCO5470 or SCO5364

6. glycine C-acetyltransferase, EC 2.3.1.29, 2.3.1.37
   Acetyl-CoA + Glycine <=> CoA + L-2-Amino-3-oxobutanoate  (cytoplasm)
   Genes: SCO6800

7. L-serine deaminase, EC 4.3.1.15, 4.3.1.17, 4.3.1.19
   L-Serine => Ammonium + Pyruvate  (cytoplasm)
   Genes: SCO5469 or SCO0821 or SCO4962 or SCO7292

8. L-threonine dehydrogenase, EC 1.1.1.103
   NAD+ + L-Threonine => H+ + L-2-Amino-3-oxobutanoate + NADH  (cytoplasm)
   Genes: SCO6799

9. L-Homoserine:NAD+ oxidoreductase, EC 1.1.1.3
   NAD+ + L-Homoserine <=> H+ + L-Aspartate 4-semialdehyde + NADH  (cytoplasm)
   Genes: SCO0420 or SCO5354

Genes: SCO4837, SCO5470, SCO5364, SCO6800, SCO2145, SCO6466, SCO3478, SCO5515, SCO4366, SCO1808, SCO3691, SCO5469, SCO0821, SCO4962, SCO7292, SCO6799, SCO0420, SCO5354

Subsystem: Glycine and Serine Metabolism